One subsystem of AGORA2 Streptococcus pneumoniae PCS8203, a genome-scale metabolic model of Streptococcus pneumoniae PCS8203, version 2.01: 15 reactions and 18 genes.

1. acetaldehyde dehydrogenase (acetylating), EC 1.2.1.10
   Acetaldehyde + Coenzyme A + Nicotinamide adenine dinucleotide <=> Acetyl-CoA + proton + Nicotinamide adenine dinucleotide - reduced  (cytosol)
   Genes: Streptococcus_pneumoniae_PCS8203__.RAST.CDS.743
   MetaNetX MNXR353

2. Acetyl-CoA:carbon-dioxide ligase (ADP-forming), EC 6.4.1.2
   Acetyl-CoA + Carboxybiotin-carboxyl-carrier protein => Holocarboxylase (biotin covalent bound to Lys residue of apoC) + Malonyl-CoA  (cytosol)
   Genes: Streptococcus_pneumoniae_PCS8203__.RAST.CDS.1594 and Streptococcus_pneumoniae_PCS8203__.RAST.CDS.1595
   MetaNetX MNXR48676

3. phosphotransacetylase, EC 2.3.1.8
   Acetyl-CoA + hydrogenphosphate <=> Acetyl phosphate + Coenzyme A  (cytosol)
   Genes: Streptococcus_pneumoniae_PCS8203__.RAST.CDS.1170
   MetaNetX MNXR4502

4. acetate kinase, EC 2.7.2.1
   Acetate + ATP <=> Acetyl phosphate + ADP  (cytosol)
   Genes: Streptococcus_pneumoniae_PCS8203__.RAST.CDS.725
   MetaNetX MNXR390

5. alcohol dehydrogenase (glycerol), EC 1.1.1.1
   D-Glyceraldehyde + proton + Nicotinamide adenine dinucleotide - reduced <=> Glycerol + Nicotinamide adenine dinucleotide  (cytosol)
   Genes: Streptococcus_pneumoniae_PCS8203__.RAST.CDS.743 or Streptococcus_pneumoniae_PCS8203__.RAST.CDS.786 or Streptococcus_pneumoniae_PCS8203__.RAST.CDS.2158
   MetaNetX MNXR68334

6. Lactaldehyde Dehydrogenase, EC 1.2.1.22
   Water + (S)-lactaldehyde + Nicotinamide adenine dinucleotide => 2 proton + L-lactate + Nicotinamide adenine dinucleotide - reduced  (cytosol)
   Genes: Streptococcus_pneumoniae_PCS8203__.RAST.CDS.23
   Rhea 14280; KEGG R01446; MetaNetX MNXR101018

7. L-Lactate dehydrogenase, irreversible
   2 Ferricytochrome c + L-lactate => 2 Ferrocytochrome C + 2 proton + Pyruvate  (cytosol)
   Genes: Streptococcus_pneumoniae_PCS8203__.RAST.CDS.325

8. pyruvate formate lyase, EC 2.3.1.54
   Coenzyme A + Pyruvate => Acetyl-CoA + Formate  (cytosol)
   Genes: (Streptococcus_pneumoniae_PCS8203__.RAST.CDS.682 or Streptococcus_pneumoniae_PCS8203__.RAST.CDS.1562) or (Streptococcus_pneumoniae_PCS8203__.RAST.CDS.676 or Streptococcus_pneumoniae_PCS8203__.RAST.CDS.2293)
   MetaNetX MNXR4175

9. pyruvate oxidase, EC 1.2.3.3
   proton + O2 + hydrogenphosphate + Pyruvate => Acetyl phosphate + Carbon dioxide + Hydrogen peroxide  (cytosol)
   Genes: Streptococcus_pneumoniae_PCS8203__.RAST.CDS.1868
   MetaNetX MNXR4372

10. L-Lactate dehydrogenase (ubiquinone), EC 1.1.2.3
   L-lactate + Ubiquinone-8 => Pyruvate + Ubiquinol-8  (cytosol)
   Genes: Streptococcus_pneumoniae_PCS8203__.RAST.CDS.325
   MetaNetX MNXR55668

11. L-Lactate dehydrogenase (menaquinone), EC 1.1.2.3
   L-lactate + Menaquinone 8 => Menaquinol 8 + Pyruvate  (cytosol)
   Genes: Streptococcus_pneumoniae_PCS8203__.RAST.CDS.325
   MetaNetX MNXR69304

12. phosphoenolpyruvate carboxylase, reversible, EC 4.1.1.31
   proton + Oxaloacetate + hydrogenphosphate <=> Carbon dioxide + Water + Phosphoenolpyruvate  (cytosol)
   Genes: Streptococcus_pneumoniae_PCS8203__.RAST.CDS.1201
   MetaNetX MNXR4381

13. Dihydroxyacetone phosphotransferase, EC 2.7.1.121
   glycerone + Phosphoenolpyruvate => Dihydroxyacetone phosphate + Pyruvate  (cytosol)
   Genes: Streptococcus_pneumoniae_PCS8203__.RAST.CDS.281 or Streptococcus_pneumoniae_PCS8203__.RAST.CDS.281
   MetaNetX MNXR1539

14. Hydroxyacylglutathione Hydrolase, EC 3.1.2.6
   Water + (R)-S-lactoylglutathionate(1-) => Reduced glutathione + proton + D-lactate  (cytosol)
   Genes: Streptococcus_pneumoniae_PCS8203__.RAST.CDS.2139
   Rhea 25248; KEGG R01736; MetaNetX MNXR100353

15. Lactoylglutathione Lyase, EC 4.4.1.5
   Reduced glutathione + methylglyoxal => (R)-S-lactoylglutathionate(1-)  (cytosol)
   Genes: Streptococcus_pneumoniae_PCS8203__.RAST.CDS.1123
   Rhea 19072; KEGG R02530; MetaNetX MNXR100355

Genes: Streptococcus_pneumoniae_PCS8203__.RAST.CDS.743, Streptococcus_pneumoniae_PCS8203__.RAST.CDS.1594, Streptococcus_pneumoniae_PCS8203__.RAST.CDS.1595, Streptococcus_pneumoniae_PCS8203__.RAST.CDS.725, Streptococcus_pneumoniae_PCS8203__.RAST.CDS.786, Streptococcus_pneumoniae_PCS8203__.RAST.CDS.2158, Streptococcus_pneumoniae_PCS8203__.RAST.CDS.281, Streptococcus_pneumoniae_PCS8203__.RAST.CDS.2139, Streptococcus_pneumoniae_PCS8203__.RAST.CDS.23, Streptococcus_pneumoniae_PCS8203__.RAST.CDS.1123, Streptococcus_pneumoniae_PCS8203__.RAST.CDS.325, Streptococcus_pneumoniae_PCS8203__.RAST.CDS.682, Streptococcus_pneumoniae_PCS8203__.RAST.CDS.1562, Streptococcus_pneumoniae_PCS8203__.RAST.CDS.676, Streptococcus_pneumoniae_PCS8203__.RAST.CDS.2293, Streptococcus_pneumoniae_PCS8203__.RAST.CDS.1201, Streptococcus_pneumoniae_PCS8203__.RAST.CDS.1170, Streptococcus_pneumoniae_PCS8203__.RAST.CDS.1868

Subsystem: Pyruvate metabolism